allWorkspace (diCenzo-GC/Tn-Core): Pantothenate and CoA biosynthesis
Organism: an organism or community that the file does not name
10 reactions and 7 genes.
The model file names no subsystems; reactions are grouped by the subsystem or pathway that their identifiers have in BiGG, VMH, KEGG or MetaCyc, so a group may be only a fragment of its pathway.

- ATP + PAN <=> ADP + 4-phosphopantothenate in the cytosol. ATP:pantothenate 4'-phosphotransferase (EC 2.7.1.33), encoded by smc02567. PROTEIN_ASSOCIATION:coaA;KEGG_RID:R03018;PROTEIN_CLASS:2.7.1.33
- L-Cysteine + CTP + 4-phosphopantothenate => PPi + CMP + (R)-4'-Phosphopantothenoyl-L-cysteine in the cytosol. phosphopantothenate-cysteine ligase (EC 6.3.2.5), encoded by smc01161. PROTEIN_ASSOCIATION:dfp;KEGG_RID:R04231;PROTEIN_CLASS:6.3.2.5
- H+ + (R)-4'-Phosphopantothenoyl-L-cysteine => CO2 + Phosphopantetheine in the cytosol. N-[(R)-4'-Phosphopantothenoyl]-L-cysteine carboxy-lyase (EC 4.1.1.36), encoded by smc01161 and smc01161. PROTEIN_ASSOCIATION:(dfp and dfp);KEGG_RID:R03269;PROTEIN_CLASS:4.1.1.36
- ATP + Phosphopantetheine <=> PPi + Dephospho-CoA in the cytosol. ATP:pantetheine-4'-phosphate adenylyltransferase (EC 2.7.7.3), encoded by smc01209. PROTEIN_ASSOCIATION:coaD;KEGG_RID:R03035;PROTEIN_CLASS:2.7.7.3
- ATP + Dephospho-CoA => ADP + CoA in the cytosol. ATP:dephospho-CoA 3'-phosphotransferase (EC 2.7.1.24), encoded by smc02790. PROTEIN_ASSOCIATION:coaE;KEGG_RID:R00130;PROTEIN_CLASS:2.7.1.24
- ATP + L-Cysteine + 4-phosphopantothenate => PPi + (R)-4'-Phosphopantothenoyl-L-cysteine + AMP in the cytosol. 4 Phosphopantothenate L cysteine ligase (EC 6.3.2.5, 6.3.2.51), encoded by smc01161. PROTEIN_ASSOCIATION:dfp;KEGG_RID:R04230;PROTEIN_CLASS:6.3.2.5
- H+ + NADPH + ALCTT <=> NADP + 2,3-Dihydroxy-isovalerate in the cytosol. 2,3-Dihydroxy-3-methylbutanoate:NADP+ oxidoreductase (isomerizing) (EC 1.1.1.86), encoded by smc04346. PROTEIN_ASSOCIATION:ilvC;KEGG_RID:R03051;PROTEIN_CLASS:1.1.1.86
- 2,3-Dihydroxy-isovalerate => H2O + 3-Methyl-2-oxobutanoate in the cytosol. 2,3-Dihydroxy-3-methylbutanoate hydro-lyase (EC 4.2.1.9), encoded by smc04045. PROTEIN_ASSOCIATION:(ilvD3 or ilvD2);KEGG_RID:R01209;PROTEIN_CLASS:4.2.1.9
- H2O + 3-Methyl-2-oxobutanoate + 5-10-Methylenetetrahydrofolate <=> Tetrahydrofolate + 2-Dehydropantoate in the cytosol. 5,10-Methylenetetrahydrofolate:3-methyl-2-oxobutanoate (EC 2.1.2.11), encoded by smc01881. PROTEIN_ASSOCIATION:(panB or smb20821);KEGG_RID:R01226;PROTEIN_CLASS:2.1.2.11
- NADP + Pantoate <=> H+ + NADPH + 2-Dehydropantoate in the cytosol. Pantoate NADP 2 oxidoreductase (EC 1.1.1.169), encoded by smc04346. PROTEIN_ASSOCIATION:ilvC;KEGG_RID:R02472;PROTEIN_CLASS:1.1.1.169

Genes: smc02790, smc01161, smc04045, smc02567, smc04346, smc01881, smc01209